A KEGG organism pathway
Organism: Leuconostoc garlicum (Prokaryotes > Bacteria > Bacilli > Leuconostoc) (part 2 of 2)
Derived from the reference map by orthology, which does not show that the pathway is active here.

## Further reactions
* Phylloquinol <=> Phylloquinone. Phylloquinone + NADH + H+ <=> Phylloquinol + NAD+ (R03816, EC 1.6.5.2). Catalysed by NAD(P)H dehydrogenase (quinone): A9176_06520.
* (S)-2-Acetolactate <=> (R)-Acetoin. (S)-2-Acetolactate <=> (R)-Acetoin + CO2 (R02948, EC 4.1.1.5). Catalysed by acetolactate decarboxylase: A9176_04670.
* Diacetyl <=> (S)-Acetoin. Diacetyl + NADH + H+ <=> (S)-Acetoin + NAD+ (R09078, EC 1.1.1.304). Catalysed by meso-butanediol dehydrogenase / (S,S)-butanediol dehydrogenase / diacetyl reductase: A9176_02140.
* 2-Oxoglutarate <=> Succinyl-CoA. 2-Oxoglutarate + CoA + NAD+ <=> Succinyl-CoA + CO2 + NADH + H+ (R08549, EC 1.2.1.105). Catalysed by dihydrolipoyl dehydrogenase: A9176_04550.
* L-Glutamate <=> L-Glutamyl 5-phosphate. ATP + L-Glutamate <=> ADP + L-Glutamyl 5-phosphate (R00239, EC 2.7.2.11). Catalysed by glutamate 5-kinase: A9176_01195.
* L-Glutamate <=> N-Acetyl-L-glutamate. Acetyl-CoA + L-Glutamate <=> CoA + N-Acetyl-L-glutamate (R00259, EC 2.3.1.1). Catalysed by glutamate N-acetyltransferase / amino-acid N-acetyltransferase: A9176_02835.
* 3-Phospho-D-glycerate <=> 3-Phospho-D-glyceroyl phosphate. ATP + 3-Phospho-D-glycerate <=> ADP + 3-Phospho-D-glyceroyl phosphate (R01512, EC 2.7.2.3). Catalysed by phosphoglycerate kinase: A9176_03100.
* 3-Phospho-D-glycerate <=> 3-Phosphonooxypyruvate. 3-Phospho-D-glycerate + NAD+ <=> 3-Phosphonooxypyruvate + NADH + H+ (R01513, EC 1.1.1.95). Catalysed by D-3-phosphoglycerate dehydrogenase / 2-oxoglutarate reductase: A9176_00890, A9176_05270.
* O-Phospho-L-serine <=> 3-Phosphonooxypyruvate. O-Phospho-L-serine + 2-Oxoglutarate <=> 3-Phosphonooxypyruvate + L-Glutamate (R04173, EC 2.6.1.52). Catalysed by phosphoserine aminotransferase: A9176_05265.
* L-Cystathionine <=> L-Homocysteine. L-Cystathionine + H2O <=> L-Homocysteine + Ammonia + Pyruvate (R01286, EC 4.4.1.13). Catalysed by cysteine-S-conjugate beta-lyase: A9176_03805.
* 2-Oxo-5-methylthiopentanoic acid <=> Homomethionine. 2-Oxo-5-methylthiopentanoic acid + L-Amino acid <=> Homomethionine + 2-Oxo acid (R08622, EC 2.6.1.-). Catalysed by branched-chain amino acid aminotransferase: A9176_07515.
* 2-Phospho-D-glycerate <=> Phosphoenolpyruvate. 2-Phospho-D-glycerate <=> Phosphoenolpyruvate + H2O (R00658, EC 4.2.1.11). Catalysed by enolase 1/2/3: A9176_03570.
* 2-Phospho-D-glycerate <=> 3-Phospho-D-glycerate (R01518, EC 5.4.2.11). Catalysed by 2,3-bisphosphoglycerate-dependent phosphoglycerate mutase: gpmA (A9176_03520), A9176_04800.
* Ammonia <=> L-Glutamine. L-Glutamine + H2O <=> L-Glutamate + Ammonia (R00256, EC 3.5.1.2, 6.3.5.5). Catalysed by carbamoyl-phosphate synthase large subunit: A9176_07395, A9176_07940; carbamoyl-phosphate synthase small subunit: A9176_07400, A9176_07945; phosphoribosylformylglycinamidine synthase subunit PurQ / glutaminase: A9176_05475.
* L-Proline <=> (S)-1-Pyrroline-5-carboxylate. L-Proline + NAD+ <=> (S)-1-Pyrroline-5-carboxylate + NADH + H+ (R01248, EC 1.5.1.2). Catalysed by pyrroline-5-carboxylate reductase: A9176_03730.
* L-Proline <=> (S)-1-Pyrroline-5-carboxylate. L-Proline + NADP+ <=> (S)-1-Pyrroline-5-carboxylate + NADPH + H+ (R01251, EC 1.5.1.2). Catalysed by pyrroline-5-carboxylate reductase: A9176_03730.
* Phosphatidate <=> CDP-diacylglycerol. CTP + Phosphatidate <=> Diphosphate + CDP-diacylglycerol (R01799, EC 2.7.7.41). Catalysed by phosphatidate cytidylyltransferase: A9176_05595.
* Phosphatidate <=> 1-Acyl-sn-glycerol 3-phosphate. Phosphatidate + CoA <=> 1-Acyl-sn-glycerol 3-phosphate + Acyl-CoA (R02241, EC 2.3.1.51). Catalysed by 1-acyl-sn-glycerol-3-phosphate acyltransferase: A9176_07365.
* 1,2-Diacyl-sn-glycerol <=> Phosphatidate. ATP + 1,2-Diacyl-sn-glycerol <=> ADP + Phosphatidate (R02240, EC 2.7.1.107). Catalysed by diacylglycerol kinase (ATP): A9176_04365.
* ADP <=> ATP. ATP + NDP <=> ADP + Nucleoside triphosphate (R00331, EC 2.7.4.6). Catalysed by nucleoside-diphosphate kinase: A9176_00425.
* L-Glutamate 5-semialdehyde <=> L-Glutamyl 5-phosphate. L-Glutamate 5-semialdehyde + Orthophosphate + NADP+ <=> L-Glutamyl 5-phosphate + NADPH + H+ (R03313, EC 1.2.1.41). Catalysed by glutamate-5-semialdehyde dehydrogenase: A9176_01190.
* sn-Glycerol 3-phosphate <=> Glycerone phosphate. sn-Glycerol 3-phosphate + NAD+ <=> Glycerone phosphate + NADH + H+ (R00842, EC 1.1.1.94). Catalysed by glycerol-3-phosphate dehydrogenase (NAD(P)+): A9176_00175.
* sn-Glycerol 3-phosphate <=> Glycerone phosphate. sn-Glycerol 3-phosphate + NADP+ <=> Glycerone phosphate + NADPH + H+ (R00844, EC 1.1.1.94). Catalysed by glycerol-3-phosphate dehydrogenase (NAD(P)+): A9176_00175.
* sn-Glycerol 3-phosphate <=> 1-Acyl-sn-glycerol 3-phosphate. Acyl phosphate + sn-Glycerol 3-phosphate <=> 1-Acyl-sn-glycerol 3-phosphate + Orthophosphate (R12241, EC 2.3.1.275). Catalysed by acyl phosphate:glycerol-3-phosphate acyltransferase: A9176_07910.
* D-Ribulose 5-phosphate <=> D-Xylulose 5-phosphate (R01529, EC 5.1.3.1). Catalysed by ribulose-phosphate 3-epimerase: A9176_04990.
* 2-Polyprenyl-6-methoxy-1,4-benzoquinone <=> 2-Polyprenyl-3-methyl-6-methoxy-1,4-benzoquinone. 2-Polyprenyl-6-methoxy-1,4-benzoquinone + S-Adenosyl-L-methionine <=> 2-Polyprenyl-3-methyl-6-methoxy-1,4-benzoquinone + S-Adenosyl-L-homocysteine (R08774). Catalysed by demethylmenaquinone methyltransferase / 2-methoxy-6-polyprenyl-1,4-benzoquinol methylase: A9176_02800.
* D-Fructose 1,6-bisphosphate <=> Glycerone phosphate + D-Glyceraldehyde 3-phosphate (R01068, EC 4.1.2.13). Catalysed by fructose-bisphosphate aldolase, class II: A9176_07965.
* D-Glyceraldehyde 3-phosphate <=> Glycerone phosphate (R01015, EC 5.3.1.1). Catalysed by triosephosphate isomerase (TIM): A9176_03540.
* D-Glyceraldehyde 3-phosphate <=> 3-Phospho-D-glyceroyl phosphate. D-Glyceraldehyde 3-phosphate + Orthophosphate + NAD+ <=> 3-Phospho-D-glyceroyl phosphate + NADH + H+ (R01061, EC 1.2.1.12). Catalysed by glyceraldehyde 3-phosphate dehydrogenase (phosphorylating): A9176_01145.
* D-Glyceraldehyde 3-phosphate + D-Fructose 6-phosphate <=> D-Erythrose 4-phosphate + D-Xylulose 5-phosphate. D-Fructose 6-phosphate + D-Glyceraldehyde 3-phosphate <=> D-Erythrose 4-phosphate + D-Xylulose 5-phosphate (R01067, EC 2.2.1.1). Catalysed by transketolase: A9176_06070.
* D-Glyceraldehyde 3-phosphate + Sedoheptulose 7-phosphate <=> D-Xylulose 5-phosphate + D-Ribose 5-phosphate. Sedoheptulose 7-phosphate + D-Glyceraldehyde 3-phosphate <=> D-Ribose 5-phosphate + D-Xylulose 5-phosphate (R01641, EC 2.2.1.1). Catalysed by transketolase: A9176_06070.
* D-Ribose 5-phosphate <=> 5-Phospho-alpha-D-ribose 1-diphosphate. ATP + D-Ribose 5-phosphate <=> AMP + 5-Phospho-alpha-D-ribose 1-diphosphate (R01049, EC 2.7.6.1). Catalysed by ribose-phosphate pyrophosphokinase: A9176_01750, A9176_05650.
* D-Ribose 5-phosphate <=> D-Ribulose 5-phosphate (R01056, EC 5.3.1.6). Catalysed by ribose 5-phosphate isomerase A: A9176_01900, A9176_05350.
* L-2-Aminoadipate <=> 2-Oxoadipate. L-2-Aminoadipate + 2-Oxoglutarate <=> 2-Oxoadipate + L-Glutamate (R01939, EC 2.6.1.39). Catalysed by 2-aminoadipate transaminase: A9176_06445.
* 2-Oxoadipate <=> Glutaryl-CoA. 2-Oxoadipate + CoA + NAD+ <=> Glutaryl-CoA + CO2 + NADH + H+ (R01933, EC 1.2.1.-). Catalysed by dihydrolipoyl dehydrogenase: A9176_04550.
* Prephenate <=> 3-(4-Hydroxyphenyl)pyruvate. Prephenate + NAD+ <=> 3-(4-Hydroxyphenyl)pyruvate + CO2 + NADH + H+ (R01728, EC 1.3.1.12). Catalysed by prephenate dehydrogenase: A9176_06100.
* D-Glucose 1-phosphate <=> alpha-D-Glucose 6-phosphate (R00959, EC 5.4.2.2). Catalysed by phosphoglucomutase: A9176_00145.
* alpha-D-Glucose 6-phosphate <=> beta-D-Glucose 6-phosphate (R02739, EC 5.3.1.9). Catalysed by glucose-6-phosphate isomerase: pgi (A9176_01310).
* beta-D-Glucose 6-phosphate <=> D-Glucono-1,5-lactone 6-phosphate. beta-D-Glucose 6-phosphate + NADP+ <=> D-Glucono-1,5-lactone 6-phosphate + NADPH + H+ (R02736, EC 1.1.1.363, 1.1.1.49). Catalysed by glucose-6-phosphate 1-dehydrogenase: A9176_02325.
* D-Glucono-1,5-lactone 6-phosphate <=> 6-Phospho-D-gluconate. D-Glucono-1,5-lactone 6-phosphate + H2O <=> 6-Phospho-D-gluconate (R02035, EC 3.1.1.31). Catalysed by 6-phosphogluconolactonase: A9176_05920.
* 6-Phospho-D-gluconate <=> D-Ribulose 5-phosphate. 6-Phospho-D-gluconate + NADP+ <=> D-Ribulose 5-phosphate + CO2 + NADPH + H+ (R01528, EC 1.1.1.44). Catalysed by 6-phosphogluconate dehydrogenase: A9176_04685.
* 6-Phospho-D-gluconate <=> D-Ribulose 5-phosphate. 6-Phospho-D-gluconate + NAD+ <=> D-Ribulose 5-phosphate + CO2 + NADH + H+ (R10221, EC 1.1.1.343). Catalysed by 6-phosphogluconate dehydrogenase: A9176_04685.
* beta-D-Glucose 6-phosphate <=> D-Glucono-1,5-lactone 6-phosphate. beta-D-Glucose 6-phosphate + NAD+ <=> D-Glucono-1,5-lactone 6-phosphate + NADH + H+ (R10907, EC 1.1.1.363). Catalysed by glucose-6-phosphate 1-dehydrogenase: A9176_02325.
* alpha-D-Glucose 6-phosphate <=> beta-D-Fructose 6-phosphate (R02740, EC 5.3.1.9). Catalysed by glucose-6-phosphate isomerase: pgi.
* alpha-D-Glucose 6-phosphate <=> D-Fructose 6-phosphate (R13199, EC 5.3.1.9). Catalysed by glucose-6-phosphate isomerase: pgi.
* D-Glucose 1-phosphate <=> D-Glucose 6-phosphate (R08639, EC 5.4.2.2). Catalysed by phosphoglucomutase: A9176_00145.
* D-Glucose 6-phosphate <=> D-Glucose. ATP + D-Glucose <=> ADP + D-Glucose 6-phosphate (R00299, EC 2.7.1.2). Catalysed by glucokinase: A9176_08090.
* D-Gluconic acid <=> 6-Phospho-D-gluconate. ATP + D-Gluconic acid <=> ADP + 6-Phospho-D-gluconate (R01737, EC 2.7.1.12). Catalysed by gluconokinase: A9176_04690.
* D-Glucose 6-phosphate <=> D-Fructose 6-phosphate (R00771, EC 5.3.1.9). Catalysed by glucose-6-phosphate isomerase: pgi.
* 1D-myo-Inositol 3-phosphate <=> myo-Inositol. 1D-myo-Inositol 3-phosphate + H2O <=> myo-Inositol + Orthophosphate (R01187, EC 3.1.3.25). Catalysed by myo-inositol-1(or 4)-monophosphatase: A9176_07790.
* Starch <=> Maltose + Dextrin. Starch <=> Dextrin + Maltose (R02112, EC 3.2.1.133). Catalysed by cyclomaltodextrinase / maltogenic alpha-amylase / neopullulanase: A9176_05770.
* Maltodextrin <=> Maltose. Maltodextrin + H2O <=> Maltose (R11262, EC 3.2.1.133). Catalysed by cyclomaltodextrinase / maltogenic alpha-amylase / neopullulanase: A9176_05770.
* L-Homoserine <=> O-Succinyl-L-homoserine. Succinyl-CoA + L-Homoserine <=> CoA + O-Succinyl-L-homoserine (R01777, EC 2.3.1.46). Catalysed by homoserine O-succinyltransferase/O-acetyltransferase: A9176_03795.
* O-Succinyl-L-homoserine <=> Succinate + L-Cystathionine. O-Succinyl-L-homoserine + L-Cysteine <=> L-Cystathionine + Succinate (R03260, EC 2.5.1.48). Catalysed by cystathionine gamma-synthase: A9176_03800.
* Aminofructose 6-phosphate <=> Iminoerythrose 4-phosphate. Aminofructose 6-phosphate + D-Ribose 5-phosphate <=> Iminoerythrose 4-phosphate + Sedoheptulose 7-phosphate (R06590, EC 2.2.1.1). Catalysed by transketolase: A9176_06070.
* AMP <=> ADP. ATP + AMP <=> 2 ADP (R00127, EC 2.7.4.3). Catalysed by adenylate kinase: A9176_03375.
* IMP <=> 1-(5'-Phosphoribosyl)-5-formamido-4-imidazolecarboxamide. IMP + H2O <=> 1-(5'-Phosphoribosyl)-5-formamido-4-imidazolecarboxamide (R01127, EC 3.5.4.10). Catalysed by phosphoribosylaminoimidazolecarboxamide formyltransferase / IMP cyclohydrolase: A9176_05500.
* IMP <=> Xanthosine 5'-phosphate. IMP + NAD+ + H2O <=> Xanthosine 5'-phosphate + NADH + H+ (R01130, EC 1.1.1.205). Catalysed by IMP dehydrogenase: A9176_05410, A9176_05415.
* Xanthosine 5'-phosphate <=> Xanthine. Xanthosine 5'-phosphate + Diphosphate <=> Xanthine + 5-Phospho-alpha-D-ribose 1-diphosphate (R02142, EC 2.4.2.22, 2.4.2.8). Catalysed by hypoxanthine phosphoribosyltransferase: A9176_04005, A9176_05535; xanthine phosphoribosyltransferase: A9176_02580.
* Xanthosine 5'-phosphate <=> Xanthosine. Xanthosine 5'-phosphate + H2O <=> Xanthosine + Orthophosphate (R02719, EC 3.1.3.5). Catalysed by 5'-nucleotidase: A9176_00025.
* Xanthosine <=> Xanthine. Xanthosine + Orthophosphate <=> Xanthine + alpha-D-Ribose 1-phosphate (R02297, EC 2.4.2.1). Catalysed by purine-nucleoside phosphorylase: A9176_08440.
* L-Asparagine <=> L-Aspartate. L-Asparagine + H2O <=> L-Aspartate + Ammonia (R00485, EC 3.5.1.1). Catalysed by L-asparaginase: A9176_06165.
* (S)-Lactate <=> Pyruvate. (S)-Lactate + NAD+ <=> Pyruvate + NADH + H+ (R00703, EC 1.1.1.27). Catalysed by L-lactate dehydrogenase: A9176_02895.
* Ethanol <=> Acetaldehyde. Ethanol + NAD+ <=> Acetaldehyde + NADH + H+ (R00754, EC 1.1.1.1). Catalysed by acetaldehyde dehydrogenase / alcohol dehydrogenase: A9176_02125; alcohol dehydrogenase, propanol-preferring: A9176_01860.
* 5-Phosphoribosylamine <=> 5-Phospho-alpha-D-ribose 1-diphosphate. 5-Phosphoribosylamine + Diphosphate + L-Glutamate <=> L-Glutamine + 5-Phospho-alpha-D-ribose 1-diphosphate + H2O (R01072, EC 2.4.2.14). Catalysed by amidophosphoribosyltransferase: A9176_05485.
* L-Leucine <=> 4-Methyl-2-oxopentanoate. L-Leucine + 2-Oxoglutarate <=> 4-Methyl-2-oxopentanoate + L-Glutamate (R01090, EC 2.6.1.42). Catalysed by branched-chain amino acid aminotransferase: A9176_07515.
* alpha-D-Glucose <=> beta-D-Glucose (R01602, EC 5.1.3.3). Catalysed by aldose 1-epimerase: A9176_00480, A9176_05735.
* beta-D-Glucose <=> beta-D-Glucose 6-phosphate. ATP + beta-D-Glucose <=> ADP + beta-D-Glucose 6-phosphate (R01600, EC 2.7.1.2). Catalysed by glucokinase: A9176_08090.
* Apo-[acyl-carrier protein] <=> Acyl-carrier protein. CoA + Apo-[acyl-carrier protein] <=> Adenosine 3',5'-bisphosphate + Acyl-carrier protein (R01625, EC 2.7.8.7). Catalysed by holo-[acyl-carrier protein] synthase: A9176_01495.
* alpha-D-Glucose <=> alpha-D-Glucose 6-phosphate. ATP + alpha-D-Glucose <=> ADP + alpha-D-Glucose 6-phosphate (R01786, EC 2.7.1.2). Catalysed by glucokinase: A9176_08090.
* N-Acetylornithine <=> N-Acetyl-L-glutamate 5-semialdehyde. N-Acetylornithine + 2-Oxoglutarate <=> N-Acetyl-L-glutamate 5-semialdehyde + L-Glutamate (R02283, EC 2.6.1.11). Catalysed by acetylornithine/N-succinyldiaminopimelate aminotransferase: argD (A9176_02825).
* N6-Acetyl-LL-2,6-diaminoheptanedioate <=> LL-2,6-Diaminoheptanedioate. N6-Acetyl-LL-2,6-diaminoheptanedioate + H2O <=> Acetate + LL-2,6-Diaminoheptanedioate (R02733, EC 3.5.1.47). Catalysed by N-acetyldiaminopimelate deacetylase: A9176_08135.
* (R,R)-Butane-2,3-diol <=> (R)-Acetoin. (R,R)-Butane-2,3-diol + NAD+ <=> (R)-Acetoin + NADH + H+ (R02946, EC 1.1.1.4). Catalysed by (R,R)-butanediol dehydrogenase / meso-butanediol dehydrogenase / diacetyl reductase: A9176_06330; meso-butanediol dehydrogenase / (S,S)-butanediol dehydrogenase / diacetyl reductase: A9176_02140.
* (S,S)-Butane-2,3-diol <=> (S)-Acetoin. (S,S)-Butane-2,3-diol + NAD+ <=> (S)-Acetoin + NADH + H+ (R03707, EC 1.1.1.76). Catalysed by meso-butanediol dehydrogenase / (S,S)-butanediol dehydrogenase / diacetyl reductase: A9176_02140.
* 5-Phosphoribosylamine <=> 5'-Phosphoribosylglycinamide. ATP + 5-Phosphoribosylamine + Glycine <=> ADP + Orthophosphate + 5'-Phosphoribosylglycinamide (R04144, EC 6.3.4.13). Catalysed by phosphoribosylamine---glycine ligase: A9176_05510.
* 5'-Phosphoribosylglycinamide <=> 5'-Phosphoribosyl-N-formylglycinamide. 10-Formyltetrahydrofolate + 5'-Phosphoribosylglycinamide <=> Tetrahydrofolate + 5'-Phosphoribosyl-N-formylglycinamide (R04325, EC 2.1.2.2). Catalysed by phosphoribosylglycinamide formyltransferase 1: A9176_05495.
* 5'-Phosphoribosyl-N-formylglycinamide <=> 2-(Formamido)-N1-(5'-phosphoribosyl)acetamidine. ATP + 5'-Phosphoribosyl-N-formylglycinamide + L-Glutamine + H2O <=> ADP + Orthophosphate + 2-(Formamido)-N1-(5'-phosphoribosyl)acetamidine + L-Glutamate (R04463, EC 6.3.5.3). Catalysed by phosphoribosylformylglycinamidine synthase subunit PurS: A9176_05470; phosphoribosylformylglycinamidine synthase subunit PurQ / glutaminase: A9176_05475; phosphoribosylformylglycinamidine synthase subunit PurL: A9176_05480.
* 2-(Formamido)-N1-(5'-phosphoribosyl)acetamidine <=> Aminoimidazole ribotide. ATP + 2-(Formamido)-N1-(5'-phosphoribosyl)acetamidine <=> ADP + Orthophosphate + Aminoimidazole ribotide (R04208, EC 6.3.3.1). Catalysed by phosphoribosylformylglycinamidine cyclo-ligase: A9176_05490.
* Aminoimidazole ribotide <=> 5-Carboxyamino-1-(5-phospho-D-ribosyl)imidazole. ATP + Aminoimidazole ribotide + HCO3- <=> ADP + Orthophosphate + 5-Carboxyamino-1-(5-phospho-D-ribosyl)imidazole (R07404, EC 6.3.4.18). Catalysed by 5-(carboxyamino)imidazole ribonucleotide synthase: A9176_05460.
* 5-Carboxyamino-1-(5-phospho-D-ribosyl)imidazole <=> 1-(5-Phospho-D-ribosyl)-5-amino-4-imidazolecarboxylate (R07405, EC 5.4.99.18). Catalysed by 5-(carboxyamino)imidazole ribonucleotide mutase: A9176_05455.
* 1-(5-Phospho-D-ribosyl)-5-amino-4-imidazolecarboxylate <=> 1-(5'-Phosphoribosyl)-5-amino-4-(N-succinocarboxamide)-imidazole. ATP + 1-(5-Phospho-D-ribosyl)-5-amino-4-imidazolecarboxylate + L-Aspartate <=> ADP + Orthophosphate + 1-(5'-Phosphoribosyl)-5-amino-4-(N-succinocarboxamide)-imidazole (R04591, EC 6.3.2.6). Catalysed by phosphoribosylaminoimidazole-succinocarboxamide synthase: A9176_05465.
* 1-(5'-Phosphoribosyl)-5-amino-4-(N-succinocarboxamide)-imidazole <=> 1-(5'-Phosphoribosyl)-5-amino-4-imidazolecarboxamide. 1-(5'-Phosphoribosyl)-5-amino-4-(N-succinocarboxamide)-imidazole <=> Fumarate + 1-(5'-Phosphoribosyl)-5-amino-4-imidazolecarboxamide (R04559, EC 4.3.2.2). Catalysed by adenylosuccinate lyase: A9176_05530.
* 1-(5'-Phosphoribosyl)-5-amino-4-imidazolecarboxamide <=> 1-(5'-Phosphoribosyl)-5-formamido-4-imidazolecarboxamide. 10-Formyltetrahydrofolate + 1-(5'-Phosphoribosyl)-5-amino-4-imidazolecarboxamide <=> Tetrahydrofolate + 1-(5'-Phosphoribosyl)-5-formamido-4-imidazolecarboxamide (R04560, EC 2.1.2.3). Catalysed by phosphoribosylaminoimidazolecarboxamide formyltransferase / IMP cyclohydrolase: A9176_05500.
* N6-Acetyl-LL-2,6-diaminoheptanedioate <=> N-Acetyl-L-2-amino-6-oxopimelate. N6-Acetyl-LL-2,6-diaminoheptanedioate + 2-Oxoglutarate <=> N-Acetyl-L-2-amino-6-oxopimelate + L-Glutamate (R04467, EC 2.6.1.-). Catalysed by aminotransferase: A9176_01560, A9176_05705, A9176_07850.
* 2-Octaprenyl-6-methoxy-1,4-benzoquinone <=> 2-Octaprenyl-3-methyl-6-methoxy-1,4-benzoquinone. 2-Octaprenyl-6-methoxy-1,4-benzoquinone + S-Adenosyl-L-methionine <=> 2-Octaprenyl-3-methyl-6-methoxy-1,4-benzoquinone + S-Adenosyl-L-homocysteine (R04990). Catalysed by demethylmenaquinone methyltransferase / 2-methoxy-6-polyprenyl-1,4-benzoquinol methylase: A9176_02800.
* meso-2,3-Butanediol <=> (S)-Acetoin. meso-2,3-Butanediol + NAD+ <=> (S)-Acetoin + NADH + H+ (R10504, EC 1.1.1.-). Catalysed by (R,R)-butanediol dehydrogenase / meso-butanediol dehydrogenase / diacetyl reductase: A9176_06330.
* meso-2,3-Butanediol <=> (R)-Acetoin. meso-2,3-Butanediol + NAD+ <=> (R)-Acetoin + NADH + H+ (R10505, EC 1.1.1.-). Catalysed by meso-butanediol dehydrogenase / (S,S)-butanediol dehydrogenase / diacetyl reductase: A9176_02140.
* Links Sinigrin and Sinigrin-6-phosphate. Sinigrin + Protein N(pi)-phospho-L-histidine <=> Sinigrin-6-phosphate + Protein histidine (R13791, EC 2.7.1.-). Catalysed by beta-glucoside PTS system EIICBA component: A9176_02110.
* UDP-glucose <=> D-Glucose 1-phosphate. UTP + D-Glucose 1-phosphate <=> Diphosphate + UDP-glucose (R00289, EC 2.7.7.9). Catalysed by UTP--glucose-1-phosphate uridylyltransferase: A9176_00170.
* D-Fructose <=> D-Fructose 6-phosphate. ATP + D-Fructose <=> ADP + D-Fructose 6-phosphate (R00760, EC 2.7.1.4). Catalysed by fructokinase: A9176_00870, A9176_07975.
* Sucrose <=> D-Fructose. Sucrose + H2O <=> D-Fructose + D-Glucose (R00801, EC 3.2.1.20, 3.2.1.26). Catalysed by alpha-glucosidase: A9176_05760; beta-fructofuranosidase: A9176_07980.
* Prephytoene diphosphate <=> all-trans-Phytoene + Diphosphate (R07270, EC 2.5.1.32). Catalysed by 15-cis-phytoene synthase: A9176_06800.
* Enzyme N6-(dihydrolipoyl)lysine + NAD+ <=> Enzyme N6-(lipoyl)lysine + NADH + H+ (R07618, EC 1.8.1.4). Catalysed by dihydrolipoyl dehydrogenase: A9176_04550.
* Sinigrin-6-phosphate + H2O <=> Allyl isothiocyanate + Sulfate + D-Glucose 6-phosphate (R13792, EC 3.2.1.86). Catalysed by 6-phospho-beta-glucosidase: A9176_02080, A9176_02105, A9176_06570.

## Other genes on the map
* A9176_04615: phosphate acyltransferase [K03621; EC 2.3.1.274]

The pathway described above: Biosynthesis of secondary metabolites - Leuconostoc garlicum
KEGG pathway lgc01110

## Modules complete in this genome
* Riboflavin biosynthesis, plants and bacteria, GTP => riboflavin/FMN/FAD (M00125)
* C10-C20 isoprenoid biosynthesis, bacteria (M00364)
* Menaquinone biosynthesis, chorismate (+ polyprenyl-PP) => menaquinol (M00116)
* Threonine biosynthesis, aspartate => homoserine => threonine (M00018)
* Lycopene biosynthesis, geranylgeranyl-PP => lycopene (M00097)
* dTDP-L-Rha biosynthesis, Glc-1P => dTDP-L-Rha (M00793)

## Related pathways
* Glycolysis / Gluconeogenesis; Citrate cycle (TCA cycle); Pentose phosphate pathway; Ubiquinone and other terpenoid-quinone biosynthesis; Arginine biosynthesis; Purine metabolism; Alanine, aspartate and glutamate metabolism; Glycine, serine and threonine metabolism; Monobactam biosynthesis; Cysteine and methionine metabolism; Valine, leucine and isoleucine degradation; Valine, leucine and isoleucine biosynthesis; Lysine biosynthesis; Carbapenem biosynthesis; Histidine metabolism; Phenylalanine, tyrosine and tryptophan biosynthesis; Novobiocin biosynthesis; Cyanoamino acid metabolism; Starch and sucrose metabolism; Streptomycin biosynthesis; Polyketide sugar unit biosynthesis; Acarbose and validamycin biosynthesis; Glycerophospholipid metabolism; Glyoxylate and dicarboxylate metabolism; Butanoate metabolism; Riboflavin metabolism; Pantothenate and CoA biosynthesis; Terpenoid backbone biosynthesis; Carotenoid biosynthesis
